SRR9219929.asm1 (Gibbons-Lab/2021_microbiome_course_data): Transport, Outer Membrane
Organism: an organism or community that the file does not name
14 reactions.
The model file names no subsystems; reactions are grouped by the subsystem or pathway that their identifiers have in BiGG, VMH, KEGG or MetaCyc, so a group may be only a fragment of its pathway.

1. 2 5 diketo D gluconate transport via diffusion  extracellular to periplasm (25DKGLCNtex)
   2,5-diketo-D-gluconate [extracellular space] <-> 2,5-diketo-D-gluconate [periplasm]

2. 3-methylbutanoic acid transport via diffusion (extracellular to periplasm) (3MBtex)
   3-Methylbutanoic acid [extracellular space] <-> 3-Methylbutanoic acid [periplasm]

3. Beta Alaninamide transport via diffusion  extracellular to periplasm (BLAMDtex)
   Beta Alaninamide [extracellular space] <-> Beta Alaninamide [periplasm]

4. Benzyl alcohol transport via diffusion (extraorganism to periplasm) (BZALCtex)
   Benzyl alcohol [periplasm] <-> Benzyl alcohol [extracellular space]

5. L Carnosine transport via diffusion  extracellular to periplasm (CARNtex)
   L-Carnosine [extracellular space] <-> L-Carnosine [periplasm]

6. Co transport via diffusion (extracellular to periplasm) (COt_1)
   Carbon monoxide [extracellular space] <-> Carbon monoxide [periplasm]
   Genes: none (spontaneous)

7. Fe-enterobactin transport via ton system (extracellular) (FEENTERtonex)
   Fe-enterobactin [extracellular space] + H+ [periplasm] -> Fe-enterobactin [periplasm] + H+ [cytosol]

8. Indole 3 acetate transport  exterior (IND3ACtex)
   Indole 3 acetate [periplasm] <-> Indole 3 acetate [extracellular space]

9. Maltohexaose transport via diffusion (extracellular to periplasm) irreversible (MALTHXtexi)
   Maltohexaose [extracellular space] -> Maltohexaose [periplasm]

10. MaltoseMaltotriose transport via diffusion (extracellular to periplasm) irreversible (MALTtexi)
   Maltose [extracellular space] -> Maltose [periplasm]

11. Nitrogen exchange, diffusion (extra-organism to periplasm) (N2tex)
   Nitrogen [extracellular space] <-> Nitrogen [periplasm]

12. Propanol transport via diffusion (extracellular to periplasm) (PPOHtex)
   1-Propanol [extracellular space] <-> 1-Propanol [periplasm]

13. Salmochelin S4 Fe III transport via ton system extracellular (SALCHS4FEtonex)
   H+ [periplasm] + Salmochelin-S4-Fe-III [extracellular space] -> H+ [cytosol] + Salmochelin-S4-Fe-III [periplasm]

14. Trinitrotoluene transport via diffusion  extracellular to periplasm  irreversible (TNTtex)
   2 4 6 Trinitrotoluene [extracellular space] -> 2 4 6 Trinitrotoluene [periplasm]